Nicotinate and nicotinamide metabolism in Saccharomyces cerevisiae S288C
Subsystem of ecYeastGEM_Std (SysBioChalmers/workshops), a genome-scale metabolic model of Saccharomyces cerevisiae S288C. It holds 55 reactions and 24 genes.

1. 5'-nucleotidase (CMP) (arm) (arm_r_0076)
   CMP + H2O -> pmet_r_0076  (cytoplasm)
   Genes: PHM8 [YER037W] or SDT1 [YGL224C]

2. 5'-nucleotidase (CMP) (No1) (r_0076No1)
   pmet_r_0076 + 3.3347e-07 prot_P40025 -> cytidine + phosphate  (cytoplasm)
   Genes: PHM8 [YER037W]

3. 5'-nucleotidase (CMP) (No2) (r_0076No2)
   pmet_r_0076 + 3.3347e-07 prot_P53078 -> cytidine + phosphate  (cytoplasm)
   Genes: SDT1 [YGL224C]

4. 5'-nucleotidase (IMP) (No1) (r_0077No1)
   H2O + IMP + 7.391e-07 prot_Q99312 -> inosine + phosphate  (cytoplasm)
   Genes: ISN1 [YOR155C]

5. inosine phosphorylase (No1) (r_0951No1)
   inosine + phosphate + 2.3343e-06 prot_Q05788 -> alpha-D-ribose 1-phosphate(2-) + hypoxanthine  (cytoplasm)
   Genes: PNP1 [YLR209C]

6. guanosine phosphorylase (reversible) (No1) (r_0949_REVNo1)
   alpha-D-ribose 1-phosphate(2-) + guanine + 1.7581e-06 prot_Q05788 -> guanosine + phosphate  (cytoplasm)
   Genes: PNP1 [YLR209C]

7. guanosine phosphorylase (No1) (r_0949No1)
   guanosine + phosphate + 4.7081e-06 prot_Q05788 -> alpha-D-ribose 1-phosphate(2-) + guanine  (cytoplasm)
   Genes: PNP1 [YLR209C]

8. inosine phosphorylase (reversible) (No1) (r_0951_REVNo1)
   alpha-D-ribose 1-phosphate(2-) + hypoxanthine + 2.1872e-06 prot_Q05788 -> inosine + phosphate  (cytoplasm)
   Genes: PNP1 [YLR209C]

9. 5'-nucleotidase (UMP) (arm) (arm_r_0078)
   H2O + UMP -> pmet_r_0078  (cytoplasm)
   Genes: PHM8 [YER037W] or SDT1 [YGL224C]

10. 5'-nucleotidase (UMP) (No1) (r_0078No1)
   3.3347e-07 prot_P40025 + pmet_r_0078 -> phosphate + uridine  (cytoplasm)
   Genes: PHM8 [YER037W]

11. uridine hydrolase (No1) (r_4045No1)
   H2O + uridine + 1.3889e-05 prot_Q04179 -> D-ribose + uracil  (cytoplasm)
   Genes: URH1 [YDR400W]

12. 5'-nucleotidase (UMP) (No2) (r_0078No2)
   3.3347e-07 prot_P53078 + pmet_r_0078 -> phosphate + uridine  (cytoplasm)
   Genes: SDT1 [YGL224C]

13. NAD diphosphatase (No1) (r_0764No1)
   H2O [peroxisome] + NAD [peroxisome] + 0.11111 prot_P53164 [cytoplasm] -> AMP [peroxisome] + 2 H+ [peroxisome] + NMN [peroxisome]
   Genes: NPY1 [YGL067W]

14. NAD kinase (arm) (arm_r_0765)
   ATP + NAD -> pmet_r_0765  (cytoplasm)
   Genes: YEF1 [YEL041W] or UTR1 [YJR049C]

15. NAD kinase (No1) (r_0765No1)
   pmet_r_0765 + 0.00033069 prot_P32622 -> ADP + H+ + NADP(+)  (cytoplasm)
   Genes: YEF1 [YEL041W]

16. succinate-semialdehyde dehydrogenase (NADP) (No1) (r_1023No1)
   H2O + NADP(+) + succinic semialdehyde + 1.2291e-05 prot_P38067 -> 2 H+ + NADPH + succinate  (cytoplasm)
   Genes: UGA2 [YBR006W]

17. NAD kinase (No2) (r_0765No2)
   pmet_r_0765 + 0.00010365 prot_P21373 -> ADP + H+ + NADP(+)  (cytoplasm)
   Genes: UTR1 [YJR049C]

18. NAD kinase (arm) (arm_r_0766)
   ATP + NAD -> pmet_r_0766  (mitochondrion)
   Genes: YEF1 [YEL041W] or UTR1 [YJR049C] or POS5 [YPL188W]

19. NAD kinase (No1) (r_0766No1)
   0.00033069 prot_P32622 [cytoplasm] + pmet_r_0766 [mitochondrion] -> ADP [mitochondrion] + H+ [mitochondrion] + NADP(+) [mitochondrion]
   Genes: YEF1 [YEL041W]

20. NAD kinase (No2) (r_0766No2)
   0.00010365 prot_P21373 [cytoplasm] + pmet_r_0766 [mitochondrion] -> ADP [mitochondrion] + H+ [mitochondrion] + NADP(+) [mitochondrion]
   Genes: UTR1 [YJR049C]

21. NAD kinase (No3) (r_0766No3)
   pmet_r_0766 [mitochondrion] + 0.00033069 prot_Q06892 [cytoplasm] -> ADP [mitochondrion] + H+ [mitochondrion] + NADP(+) [mitochondrion]
   Genes: POS5 [YPL188W]

22. NAD nucleosidase nuclear (arm) (arm_r_0767)
   H2O + NAD -> pmet_r_0767  (nucleus)
   Genes: SIR2 [YDL042C] or HST4 [YDR191W] or HST1 [YOL068C] or HST3 [YOR025W] or HST2 [YPL015C]

23. NAD nucleosidase nuclear (No1) (r_0767No1)
   pmet_r_0767 [nucleus] + 1.7253e-06 prot_P06700 [cytoplasm] -> ADP-ribose [nucleus] + H+ [nucleus] + nicotinamide [nucleus]
   Genes: SIR2 [YDL042C]

24. NAD nucleosidase nuclear (No2) (r_0767No2)
   pmet_r_0767 [nucleus] + 1.7253e-06 prot_P53688 [cytoplasm] -> ADP-ribose [nucleus] + H+ [nucleus] + nicotinamide [nucleus]
   Genes: HST4 [YDR191W]

25. NAD nucleosidase nuclear (No3) (r_0767No3)
   pmet_r_0767 [nucleus] + 1.7253e-06 prot_P53685 [cytoplasm] -> ADP-ribose [nucleus] + H+ [nucleus] + nicotinamide [nucleus]
   Genes: HST1 [YOL068C]

26. NAD nucleosidase nuclear (No4) (r_0767No4)
   pmet_r_0767 [nucleus] + 1.7253e-06 prot_P53687 [cytoplasm] -> ADP-ribose [nucleus] + H+ [nucleus] + nicotinamide [nucleus]
   Genes: HST3 [YOR025W]

27. NAD nucleosidase nuclear (No5) (r_0767No5)
   pmet_r_0767 [nucleus] + 1.7253e-06 prot_P53686 [cytoplasm] -> ADP-ribose [nucleus] + H+ [nucleus] + nicotinamide [nucleus]
   Genes: HST2 [YPL015C]

28. NADH kinase (arm) (arm_r_0771)
   ATP + NADH -> pmet_r_0771  (cytoplasm)
   Genes: YEF1 [YEL041W] or UTR1 [YJR049C]

29. NADH kinase (No1) (r_0771No1)
   1.7253e-05 prot_P32622 + pmet_r_0771 -> ADP + H+ + NADPH  (cytoplasm)
   Genes: YEF1 [YEL041W]

30. NADH kinase (No2) (r_0771No2)
   0.00010365 prot_P21373 + pmet_r_0771 -> ADP + H+ + NADPH  (cytoplasm)
   Genes: UTR1 [YJR049C]

31. NADH kinase mitochondrial (arm) (arm_r_0772)
   ATP + NADH -> pmet_r_0772  (mitochondrion)
   Genes: YEF1 [YEL041W] or UTR1 [YJR049C] or POS5 [YPL188W]

32. NADH kinase mitochondrial (No1) (r_0772No1)
   1.7253e-05 prot_P32622 [cytoplasm] + pmet_r_0772 [mitochondrion] -> ADP [mitochondrion] + H+ [mitochondrion] + NADPH [mitochondrion]
   Genes: YEF1 [YEL041W]

33. NADH kinase mitochondrial (No2) (r_0772No2)
   0.00010365 prot_P21373 [cytoplasm] + pmet_r_0772 [mitochondrion] -> ADP [mitochondrion] + H+ [mitochondrion] + NADPH [mitochondrion]
   Genes: UTR1 [YJR049C]

34. NADH kinase mitochondrial (No3) (r_0772No3)
   1.7253e-05 prot_Q06892 [cytoplasm] + pmet_r_0772 [mitochondrion] -> ADP [mitochondrion] + H+ [mitochondrion] + NADPH [mitochondrion]
   Genes: POS5 [YPL188W]

35. NAPRtase (No1) (r_0775No1)
   H+ [mitochondrion] + nicotinate [mitochondrion] + PRPP [mitochondrion] + 0.0011111 prot_P39683 [cytoplasm] -> diphosphate [mitochondrion] + nicotinic acid D-ribonucleotide [mitochondrion]
   Genes: NPT1 [YOR209C]

36. nicotinamide-nucleotide adenylyltransferase (arm) (arm_r_0784)
   ATP + H+ + NMN -> pmet_r_0784  (nucleus)
   Genes: NMA2 [YGR010W] or NMA1 [YLR328W]

37. nicotinamide-nucleotide adenylyltransferase (No1) (r_0784No1)
   pmet_r_0784 [nucleus] + 0.00011526 prot_P53204 [cytoplasm] -> diphosphate [nucleus] + NAD [nucleus]
   Genes: NMA2 [YGR010W]

38. nicotinamide-nucleotide adenylyltransferase (No2) (r_0784No2)
   0.00011526 prot_Q06178 [cytoplasm] + pmet_r_0784 [nucleus] -> diphosphate [nucleus] + NAD [nucleus]
   Genes: NMA1 [YLR328W]

39. nicotinate-nucleotide diphosphorylase (carboxylating) (No1) (r_0786No1)
   2 H+ + PRPP + quinolinate + 4.6296e-05 prot_P43619 -> CO2 + diphosphate + nicotinic acid D-ribonucleotide  (cytoplasm)
   Genes: BNA6 [YFR047C]

40. nicotinate-nucleotide adenylyltransferase (arm) (arm_r_0785)
   ATP + H+ + nicotinic acid D-ribonucleotide -> pmet_r_0785  (cytoplasm)
   Genes: NMA2 [YGR010W] or NMA1 [YLR328W]

41. nicotinate-nucleotide adenylyltransferase (No1) (r_0785No1)
   0.00011526 prot_P53204 + pmet_r_0785 -> deamido-NAD(+) + diphosphate  (cytoplasm)
   Genes: NMA2 [YGR010W]

42. NAD synthase (No1) (r_0768No1)
   ATP + deamido-NAD(+) + H2O + L-glutamine + 4.3403e-05 prot_P38795 -> AMP + diphosphate + H+ + L-glutamate + NAD  (cytoplasm)
   Genes: QNS1 [YHR074W]

43. nicotinate-nucleotide adenylyltransferase (No2) (r_0785No2)
   0.00011526 prot_Q06178 + pmet_r_0785 -> deamido-NAD(+) + diphosphate  (cytoplasm)
   Genes: NMA1 [YLR328W]

44. nicotinate-nucleotide diphosphorylase (carboxylating) (No1) (r_0787No1)
   2 H+ [mitochondrion] + PRPP [mitochondrion] + quinolinate [mitochondrion] + 4.6296e-05 prot_P43619 [cytoplasm] -> CO2 [mitochondrion] + diphosphate [mitochondrion] + nicotinic acid D-ribonucleotide [mitochondrion]
   Genes: BNA6 [YFR047C]

45. purine-nucleoside phosphorylase (No1) (r_0943No1)
   nicotinamide ribose + phosphate + 4.9603e-06 prot_Q07938 + 4.9603e-06 prot_Q04179 + 4.9603e-06 prot_Q05788 -> alpha-D-ribose 1-phosphate(2-) + H+ + nicotinamide  (cytoplasm)
   Genes: URH1 [YDR400W] and MEU1 [YLR017W] and PNP1 [YLR209C]

46. nicotinamidase (No1) (r_0781No1)
   H2O + nicotinamide + 7.3099e-05 prot_P53184 -> ammonium + nicotinate  (cytoplasm)
   Genes: PNC1 [YGL037C]

47. NAPRtase (No1) (r_0774No1)
   H+ + nicotinate + PRPP + 0.0011111 prot_P39683 -> diphosphate + nicotinic acid D-ribonucleotide  (cytoplasm)
   Genes: NPT1 [YOR209C]

48. ribosylnicotinamide kinase (No1) (r_0983No1)
   ATP + nicotinamide ribose + 0.0001634 prot_P53915 -> ADP + H+ + NMN  (cytoplasm)
   Genes: NRK1 [YNL129W]

49. nicotinamide-nucleotide adenylyltransferase (arm) (arm_r_0783)
   ATP + H+ + NMN -> pmet_r_0783  (cytoplasm)
   Genes: POF1 [YCL047C] or NMA1 [YLR328W]

50. nicotinamide-nucleotide adenylyltransferase (No1) (r_0783No1)
   pmet_r_0783 + 0.00011526 prot_P25576 -> diphosphate + NAD  (cytoplasm)
   Genes: POF1 [YCL047C]

51. nicotinamide-nucleotide adenylyltransferase (No2) (r_0783No2)
   pmet_r_0783 + 0.00011526 prot_Q06178 -> diphosphate + NAD  (cytoplasm)
   Genes: NMA1 [YLR328W]

52. NAD synthase (No1) (r_0769No1)
   ATP [nucleus] + deamido-NAD(+) [nucleus] + H2O [nucleus] + L-glutamine [nucleus] + 4.3403e-05 prot_P38795 [cytoplasm] -> AMP [nucleus] + diphosphate [nucleus] + H+ [nucleus] + L-glutamate [nucleus] + NAD [nucleus]
   Genes: QNS1 [YHR074W]

53. NAD synthase (reversible) (No1) (r_0769_REVNo1)
   AMP [nucleus] + diphosphate [nucleus] + H+ [nucleus] + L-glutamate [nucleus] + NAD [nucleus] + 4.3403e-05 prot_P38795 [cytoplasm] -> ATP [nucleus] + deamido-NAD(+) [nucleus] + H2O [nucleus] + L-glutamine [nucleus]
   Genes: QNS1 [YHR074W]

54. guanosine phosphorylase (No1) (r_0950No1)
   guanosine [mitochondrion] + phosphate [mitochondrion] + 4.7081e-06 prot_Q05788 [cytoplasm] -> alpha-D-ribose 1-phosphate(2-) [mitochondrion] + guanine [mitochondrion]
   Genes: PNP1 [YLR209C]

55. guanosine phosphorylase (reversible) (No1) (r_0950_REVNo1)
   alpha-D-ribose 1-phosphate(2-) [mitochondrion] + guanine [mitochondrion] + 1.7581e-06 prot_Q05788 [cytoplasm] -> guanosine [mitochondrion] + phosphate [mitochondrion]
   Genes: PNP1 [YLR209C]

Genes: PHM8, SDT1, ISN1, NPY1, YEF1, UTR1, POS5, SIR2, HST4, HST1, HST3, HST2, QNS1, NPT1, PNC1, POF1, NMA1, NMA2, BNA6, URH1, MEU1, PNP1, NRK1, UGA2